CDP-diacylglycerol biosynthesis II in Stanieria cyanosphaera
Subsystem of Stanieria-Cyanosphaera (paromita98/RECONSTRUCTION-OF-GENOME-SCALE-METABOLIC-MODEL), a genome-scale metabolic model of Stanieria cyanosphaera. It holds 34 reactions and 3 genes.

1. sn-Glycerol-3-phosphate:NAD+ 2-oxidoreductase, EC 1.1.1.8
   H+ + NADH + Glycerone-phosphate → NAD + Glycerol-3-phosphate  (cytosol)
   Genes: NC_019748_1_3718543_3719454
   KEGG R00842; MetaNetX MNXR99876

2. sn-Glycerol-3-phosphate:NADP+ 2-oxidoreductase, EC 1.1.1.94
   H+ + NADPH + Glycerone-phosphate → NADP + Glycerol-3-phosphate  (cytosol)
   Genes: NC_019748_1_3718543_3719454
   KEGG R00844; MetaNetX MNXR99877

3. Acyl-CoA:2-acyl-sn-glycerol-3-phosphate O-acyltransferase, EC 2.3.1.51
   Acyl-CoA + 2-Acyl-sn-glycerol 3-phosphate → H+ + CoA + 1,2-diacyl-sn-glycerol 3-phosphate  (cytosol)
   Genes: NC_019748_1_3437989_3438633
   KEGG R02242; MetaNetX MNXR107401

4. CTP:phosphatidate cytidyltransferase, EC 2.7.7.41
   CTP + 1,2-diacyl-sn-glycerol 3-phosphate ⇌ PPi + H+ + CDP-diacylglycerol  (cytosol)
   Genes: NC_019748_1_1000945_1000130
   KEGG R01799; MetaNetX MNXR107177

5. 1-tetradecanoyl-sn-glycerol 3-phosphate O-acyltransferase (n-C12:0), EC 2.3.1.51
   H+ + Dodecanoyl-ACP + 1-dodecanoyl-sn-glycerol 3-phosphate → ACP + 1,2-didodecanoyl-sn-glycerol 3-phosphate  (cytosol)
   Genes: NC_019748_1_3437989_3438633

6. 1-tetradecanoyl-sn-glycerol 3-phosphate O-acyltransferase (n-C14:0), EC 2.3.1.51
   H+ + Myristoyl-ACP + 1-tetradecanoyl-sn-glycerol 3-phosphate ⇌ ACP + 1,2-ditetradecanoyl-sn-glycerol 3-phosphate  (cytosol)
   Genes: NC_019748_1_3437989_3438633
   MetaNetX MNXR120588

7. CDP-diacylglycerol synthetase (n-C14:0), EC 2.7.7.41
   CTP + 1,2-ditetradecanoyl-sn-glycerol 3-phosphate → PPi + H+ + CDP-1,2-ditetradecanoylglycerol  (cytosol)
   Genes: NC_019748_1_1000945_1000130

8. CDP-diacylglycerol synthetase (n-C12:0), EC 2.7.7.41
   CTP + 1,2-didodecanoyl-sn-glycerol 3-phosphate → PPi + H+ + CDP-1,2-didodecanoylglycerol  (cytosol)
   Genes: NC_019748_1_1000945_1000130

9. 1-tetradec-7-enoyl-sn-glycerol 3-phosphate O-acyltransferase (n-C14:1), EC 2.3.1.51
   Tetradecenoyl-ACP + 1-tetradec-7-enoyl-sn-glycerol 3-phosphate → ACP + 1,2-ditetradec-7-enoyl-sn-glycerol 3-phosphate  (cytosol)
   Genes: NC_019748_1_3437989_3438633

10. CDP-diacylglycerol synthetase (n-C14:1), EC 2.7.7.41
   CTP + 1,2-ditetradec-7-enoyl-sn-glycerol 3-phosphate → PPi + H+ + CDP-1,2-ditetradec-7-enoylglycerol  (cytosol)
   Genes: NC_019748_1_1000945_1000130

11. 1-hexadecanoyl-sn-glycerol 3-phosphate O-acyltransferase (n-C16:0), EC 2.3.1.51
   Palmitoyl-ACP + 1-hexadecanoyl-sn-glycerol 3-phosphate → ACP + 1,2-dihexadecanoyl-sn-glycerol 3-phosphate  (cytosol)
   Genes: NC_019748_1_3437989_3438633

12. CDP-diacylglycerol synthetase (n-C16:0), EC 2.7.7.41
   CTP + 1,2-dihexadecanoyl-sn-glycerol 3-phosphate → PPi + H+ + CDP-1,2-dihexadecanoylglycerol  (cytosol)
   Genes: NC_019748_1_1000945_1000130

13. 1-hexadec-7-enoyl-sn-glycerol 3-phosphate O-acyltransferase (n-C16:1), EC 2.3.1.51
   Hexadecenoyl-ACP + 1-hexadec-9-enoyl-sn-glycerol 3-phosphate → ACP + 1,2-dihexadec-9-enoyl-sn-glycerol 3-phosphate  (cytosol)
   Genes: NC_019748_1_3437989_3438633

14. CDP-diacylglycerol synthetase (n-C16:1), EC 2.7.7.41
   CTP + 1,2-dihexadec-9-enoyl-sn-glycerol 3-phosphate → PPi + H+ + CDP-1,2-dihexadec-9-enoylglycerol  (cytosol)
   Genes: NC_019748_1_1000945_1000130

15. 1-octadecanoyl-sn-glycerol 3-phosphate O-acyltransferase (n-C18:0), EC 2.3.1.51
   H+ + Octadecanoyl-ACP + 1-octadecanoyl-sn-glycerol 3-phosphate → ACP + 1,2-dioctadecanoyl-sn-glycerol 3-phosphate  (cytosol)
   Genes: NC_019748_1_3437989_3438633

16. CDP-diacylglycerol synthetase (n-C18:0), EC 2.7.7.41
   CTP + 1,2-dioctadecanoyl-sn-glycerol 3-phosphate → PPi + H+ + CDP-1,2-dioctadecanoylglycerol  (cytosol)
   Genes: NC_019748_1_1000945_1000130

17. 1-octadec-7-enoyl-sn-glycerol 3-phosphate O-acyltransferase (n-C18:1), EC 2.3.1.51
   Octadecenoyl-ACP + 1-octadec-11-enoyl-sn-glycerol 3-phosphate → ACP + 1,2-dioctadec-11-enoyl-sn-glycerol 3-phosphate  (cytosol)
   Genes: NC_019748_1_3437989_3438633

18. CDP-diacylglycerol synthetase (n-C18:1), EC 2.7.7.41
   CTP + 1,2-dioctadec-11-enoyl-sn-glycerol 3-phosphate → PPi + H+ + CDP-1,2-dioctadec-11-enoylglycerol  (cytosol)
   Genes: NC_019748_1_1000945_1000130

19. palmitoyl-1-acylglycerol-3-phosphate O-acyltransferase, EC 2.3.1.51
   Palmitoyl-CoA + 1-hexadecanoyl-sn-glycerol 3-phosphate → CoA + 1,2-dihexadecanoyl-sn-glycerol 3-phosphate  (cytosol)
   Genes: NC_019748_1_3437989_3438633

20. myristoyl-1-acylglycerol-3-phosphate O-acyltransferase, EC 2.3.1.51
   H+ + Myristoyl-CoA + 1-tetradecanoyl-sn-glycerol 3-phosphate → CoA + 1,2-ditetradecanoyl-sn-glycerol 3-phosphate  (cytosol)
   Genes: NC_019748_1_3437989_3438633
   MetaNetX MNXR120587

21. stearoyl-1-acylglycerol-3-phosphate O-acyltransferase, EC 2.3.1.51
   H+ + strcoa + 1-octadecanoyl-sn-glycerol 3-phosphate → CoA + 1,2-dioctadecanoyl-sn-glycerol 3-phosphate  (cytosol)
   Genes: NC_019748_1_3437989_3438633

22. isoheptadecanoyl-1-acylglycerol-3-phosphate O-acyltransferase, EC 2.3.1.51
   fa11coa + 1-isoheptadecanoyl-sn-glycerol 3-phosphate → H+ + CoA + 1,2-diisoheptadecanoyl-sn-glycerol 3-phosphate  (cytosol)
   Genes: NC_019748_1_3437989_3438633

23. isoheptadecanoyl-phosphatidate cytidylyltransferase, EC 2.7.7.41
   CTP + 1,2-diisoheptadecanoyl-sn-glycerol 3-phosphate ⇌ PPi + H+ + CDP-1,2-diisoheptadecanoylglycerol  (cytosol)
   Genes: NC_019748_1_1000945_1000130

24. anteisoheptadecanoyl-1-acylglycerol-3-phosphate O-acyltransferase, EC 2.3.1.51
   fa12coa + 1-anteisoheptadecanoyl-sn-glycerol 3-phosphate → H+ + CoA + 1,2-dianteisoheptadecanoyl-sn-glycerol 3-phosphate  (cytosol)
   Genes: NC_019748_1_3437989_3438633

25. anteisoheptadecanoyl-phosphatidate cytidylyltransferase, EC 2.7.7.41
   CTP + 1,2-dianteisoheptadecanoyl-sn-glycerol 3-phosphate ⇌ PPi + H+ + CDP-1,2-dianteisoheptadecanoylglycerol  (cytosol)
   Genes: NC_019748_1_1000945_1000130

26. isotetradecanoyl-1-acylglycerol-3-phosphate O-acyltransferase, EC 2.3.1.51
   fa1coa + 1-isotetradecanoyl-sn-glycerol 3-phosphate → H+ + CoA + 1,2-diisotetradecanoyl-sn-glycerol 3-phosphate  (cytosol)
   Genes: NC_019748_1_3437989_3438633

27. isotetradecanoyl-phosphatidate cytidylyltransferase, EC 2.7.7.41
   CTP + 1,2-diisotetradecanoyl-sn-glycerol 3-phosphate ⇌ PPi + H+ + CDP-1,2-diisotetradecanoylglycerol  (cytosol)
   Genes: NC_019748_1_1000945_1000130

28. isopentadecanoyl-1-acylglycerol-3-phosphate O-acyltransferase, EC 2.3.1.51
   fa3coa + 1-isopentadecanoyl-sn-glycerol 3-phosphate → H+ + CoA + 1,2-diisopentadecanoyl-sn-glycerol 3-phosphate  (cytosol)
   Genes: NC_019748_1_3437989_3438633

29. isopentadecanoyl-phosphatidate cytidylyltransferase, EC 2.7.7.41
   CTP + 1,2-diisopentadecanoyl-sn-glycerol 3-phosphate ⇌ PPi + H+ + CDP-1,2-diisopentadecanoylglycerol  (cytosol)
   Genes: NC_019748_1_1000945_1000130

30. anteisopentadecanoyl-1-acylglycerol-3-phosphate O-acyltransferase, EC 2.3.1.51
   fa4coa + 1-anteisopentadecanoyl-sn-glycerol 3-phosphate → H+ + CoA + 1,2-dianteisopentadecanoyl-sn-glycerol 3-phosphate  (cytosol)
   Genes: NC_019748_1_3437989_3438633

31. anteisopentadecanoyl-phosphatidate cytidylyltransferase, EC 2.7.7.41
   CTP + 1,2-dianteisopentadecanoyl-sn-glycerol 3-phosphate ⇌ PPi + H+ + CDP-1,2-dianteisopentadecanoylglycerol  (cytosol)
   Genes: NC_019748_1_1000945_1000130

32. isohexadecanoyl-1-acylglycerol-3-phosphate O-acyltransferase, EC 2.3.1.51
   fa6coa + 1-isohexadecanoyl-sn-glycerol 3-phosphate → H+ + CoA + 1,2-diisohexadecanoyl-sn-glycerol 3-phosphate  (cytosol)
   Genes: NC_019748_1_3437989_3438633

33. isohexadecanoyl-phosphatidate cytidylyltransferase, EC 2.7.7.41
   CTP + 1,2-diisohexadecanoyl-sn-glycerol 3-phosphate ⇌ PPi + H+ + CDP-1,2-diisohexadecanoylglycerol  (cytosol)
   Genes: NC_019748_1_1000945_1000130

34. CDP-2-O-(3'-hydroxy)geranyl-3-O-geranyl-sn-glycerol synthase, EC 2.7.7.41
   CTP + 2-O-(3’-hydroxy)geranyl-3-O-geranyl-sn-glycerol → PPi + CDP-2-O-(3’-hydroxy)geranyl-3-O-geranyl-sn-glycerol  (cytosol)
   Genes: NC_019748_1_1000945_1000130

Genes: NC_019748_1_3718543_3719454, NC_019748_1_1000945_1000130, NC_019748_1_3437989_3438633